One subsystem of Path2Models BMID000000142800, a genome-scale metabolic model of Dehalobacter sp. CF: 15 reactions and 8 genes.
The model assigns no subsystems; reactions are grouped by the KEGG pathway of their KEGG reaction, so a group may be only a fragment of its pathway. Arrows are two-way because the pipeline did not curate directions.

1. L-aspartate:oxygen oxidoreductase, EC 1.4.3.16
   H(+) + hydrogen peroxide + Iminoaspartate ⇌ dioxygen + L-aspartate(1-)  (intracellular)
   Genes: DCF50_p350

2. L-aspartate:NADP+ oxidoreductase (deaminating), EC 1.4.1.21
   H(+) + H(+) + Iminoaspartate + NADPH ⇌ L-aspartate(1-) + NADP(+)  (intracellular)
   Genes: DCF50_p350

3. L-aspartate:NAD+ oxidoreductase (deaminating), EC 1.4.1.21
   H(+) + H(+) + NADH(2-) + Iminoaspartate ⇌ L-aspartate(1-) + NAD(+)  (intracellular)
   Genes: DCF50_p350

4. deamido-NAD+:ammonia ligase (AMP-forming), EC 6.3.1.5, 6.3.5.1
   H(+) + diphosphate(3-) + AMP + NAD(+) ⇌ NH4(+) + ATP + deamido-NAD(2-)  (intracellular)
   Genes: DCF50_p1840

5. ATP:nicotinamide-nucleotide adenylyltransferase, EC 2.7.7.1, 2.7.7.18
   H(+) + nicotinate beta-D-ribonucleotide + ATP ⇌ diphosphate(3-) + deamido-NAD(2-)  (intracellular)
   Genes: DCF50_p2595

6. Deamido-NAD+:L-glutamine amido-ligase (AMP-forming), EC 6.3.1.5, 6.3.5.1
   H2O + ATP + deamido-NAD(2-) + L-glutamine zwitterion ⇌ H(+) + diphosphate(3-) + AMP + NAD(+) + L-glutamate  (intracellular)
   Genes: DCF50_p1840

7. ATP:nicotinamide-nucleotide adenylyltransferase, EC 2.7.7.1, 2.7.7.18
   H(+) + ATP + beta-nicotinamide D-ribonucleotide ⇌ diphosphate(3-) + NAD(+)  (intracellular)
   Genes: DCF50_p2595

8. ATP:NAD+ 2'-phosphotransferase, EC 2.7.1.23
   H(+) + NADP(+) + ADP ⇌ ATP + NAD(+)  (intracellular)
   Genes: DCF50_p523

9. NADPH:NAD+ oxidoreductase, EC 1.6.1.1, 1.6.1.2
   NADPH + NAD(+) ⇌ NADH(2-) + NADP(+)  (intracellular)
   Genes: DCF50_p523

10. Nicotinate-nucleotide:pyrophosphate phosphoribosyltransferase (carboxylating), EC 2.4.2.19
   2 H(+) + 5-phosphoribosyl diphosphate + quinolinate(2-) ⇌ diphosphate(3-) + CO(2) + nicotinate beta-D-ribonucleotide  (intracellular)
   Genes: DCF50_p351

11. Nicotinate D-ribonucleotide phosphohydrolase, EC 3.1.3.5
   nicotinate beta-D-ribonucleotide + H2O ⇌ beta-D-ribosylnicotinate + phosphate  (intracellular)
   Genes: DCF50_p860

12. Nicotinate D-ribonucleoside:orthophosphate ribosyltransferase, EC 2.4.2.1
   H(+) + nicotinate + alpha-D-ribose 1-phosphate(2-) ⇌ beta-D-ribosylnicotinate + phosphate  (intracellular)
   Genes: DCF50_p533

13. glycerone phosphate:iminosuccinate alkyltransferase (cyclizing), EC 2.5.1.72
   Iminoaspartate + glycerone phosphate ⇌ 2 H2O + quinolinate(2-) + phosphate  (intracellular)
   Genes: DCF50_p349

14. Nicotinamide ribonucleotide phosphohydrolase, EC 3.1.3.5
   H2O + beta-nicotinamide D-ribonucleotide ⇌ beta-nicotinamide D-riboside + phosphate  (intracellular)
   Genes: DCF50_p860

15. N-Ribosylnicotinamide:orthophosphate ribosyltransferase, EC 2.4.2.1
   H(+) + nicotinamide + alpha-D-ribose 1-phosphate(2-) ⇌ beta-nicotinamide D-riboside + phosphate  (intracellular)
   Genes: DCF50_p533

Subsystem: Nicotinate and nicotinamide metabolism